alpha-Linolenic acid metabolism - Burkholderia thailandensis E264
KEGG pathway bte00592
Organism: Burkholderia thailandensis E264 (Prokaryotes > Bacteria > Betaproteobacteria > Burkholderia)
The steps and any description are KEGG's general ones. This genome's genes are matched to them by orthology.
Class: Metabolism > Lipid metabolism

Reactions
- 3-Oxo-OPC8-CoA => OPC6-CoA. OPC6-CoA + Acetyl-CoA <=> CoA + 3-Oxo-OPC8-CoA (R07891, EC 2.3.1.16). Catalysed by acetyl-CoA acyltransferase: BTH_I0566, BTH_I2144.
- 3-Oxo-OPC6-CoA => OPC4-CoA. OPC4-CoA + Acetyl-CoA <=> CoA + 3-Oxo-OPC6-CoA (R07895, EC 2.3.1.16). Catalysed by acetyl-CoA acyltransferase: BTH_I0566, BTH_I2144.
- 3-Oxo-OPC4-CoA => (+)-7-Isojasmonic acid CoA. (+)-7-Isojasmonic acid CoA + Acetyl-CoA <=> CoA + 3-Oxo-OPC4-CoA (R07899, EC 2.3.1.16). Catalysed by acetyl-CoA acyltransferase: BTH_I0566, BTH_I2144.
